Pathway: Carbon metabolism - Sphingorhabdus sp. YGSMI21
KEGG pathway sphy01200
Organism: Sphingorhabdus sp. YGSMI21 (Prokaryotes > Bacteria > Alphaproteobacteria > Sphingorhabdus)
Derived from the reference map by orthology, which does not show that the pathway is active here.
Class: Pathway map

Glycolysis (Embden-Meyerhof pathway), glucose => pyruvate (module M00001, complete in this genome)
(1) alpha-D-Glucose => alpha-D-Glucose 6-phosphate. ATP + alpha-D-Glucose <=> ADP + alpha-D-Glucose 6-phosphate (R01786, EC 2.7.1.2). Catalysed by glucokinase: glk (CHN51_09080).
(2) alpha-D-Glucose 6-phosphate <=> D-Fructose 6-phosphate (R13199, EC 5.3.1.9). Catalysed by glucose-6-phosphate isomerase: CHN51_15320.
(3) D-Fructose 6-phosphate => D-Fructose 1,6-bisphosphate. ATP + D-Fructose 6-phosphate <=> ADP + D-Fructose 1,6-bisphosphate (R00756, EC 2.7.1.11). Catalysed by ATP-dependent phosphofructokinase / diphosphate-dependent phosphofructokinase: CHN51_17355.
(4) D-Fructose 1,6-bisphosphate <=> Glycerone phosphate + D-Glyceraldehyde 3-phosphate (R01068, EC 4.1.2.13). Catalysed by fructose-bisphosphate aldolase, class I: CHN51_17000.
(5) Glycerone phosphate <=> D-Glyceraldehyde 3-phosphate. D-Glyceraldehyde 3-phosphate <=> Glycerone phosphate (R01015, EC 5.3.1.1). Catalysed by triosephosphate isomerase (TIM): CHN51_16695.
(6) D-Glyceraldehyde 3-phosphate <=> 3-Phospho-D-glyceroyl phosphate. D-Glyceraldehyde 3-phosphate + Orthophosphate + NAD+ <=> 3-Phospho-D-glyceroyl phosphate + NADH + H+ (R01061, EC 1.2.1.12). Catalysed by glyceraldehyde 3-phosphate dehydrogenase (phosphorylating): gap (CHN51_17010).
(7) 3-Phospho-D-glyceroyl phosphate <=> 3-Phospho-D-glycerate. ATP + 3-Phospho-D-glycerate <=> ADP + 3-Phospho-D-glyceroyl phosphate (R01512, EC 2.7.2.3). Catalysed by phosphoglycerate kinase: pgk (CHN51_17005).
(8) 3-Phospho-D-glycerate <=> 2-Phospho-D-glycerate. 2-Phospho-D-glycerate <=> 3-Phospho-D-glycerate (R01518, EC 5.4.2.11). Catalysed by 2,3-bisphosphoglycerate-dependent phosphoglycerate mutase: gpmA (CHN51_01745).
(9) 2-Phospho-D-glycerate <=> Phosphoenolpyruvate. 2-Phospho-D-glycerate <=> Phosphoenolpyruvate + H2O (R00658, EC 4.2.1.11). Catalysed by enolase 1/2/3: CHN51_16410.
(10) Phosphoenolpyruvate => Pyruvate. ATP + Pyruvate <=> ADP + Phosphoenolpyruvate (R00200, EC 2.7.1.40). Catalysed by pyruvate kinase: pyk (CHN51_04790).

Citrate cycle (TCA cycle, Krebs cycle) (module M00009, complete in this genome)
(1) Acetyl-CoA + Oxaloacetate <=> Citrate. Citrate + CoA <=> Acetyl-CoA + H2O + Oxaloacetate (R00351, EC 2.3.3.1). Catalysed by citrate synthase: CHN51_16825.
(2) Citrate => Isocitrate. Citrate <=> cis-Aconitate + H2O (R01325, EC 4.2.1.3). Catalysed by aconitate hydratase A / 2-methylisocitrate dehydratase: acnA (CHN51_01570). Then: Isocitrate <=> cis-Aconitate + H2O (R01900, EC 4.2.1.3). Catalysed by aconitate hydratase A / 2-methylisocitrate dehydratase: acnA. Alternatively: Citrate <=> Isocitrate (R01324, EC 4.2.1.3). Catalysed by aconitate hydratase A / 2-methylisocitrate dehydratase: acnA.
(3) Isocitrate => 2-Oxoglutarate. Isocitrate + NADP+ <=> Oxalosuccinate + NADPH + H+ (R01899, EC 1.1.1.42). Catalysed by isocitrate dehydrogenase: CHN51_17910. Then: Oxalosuccinate <=> 2-Oxoglutarate + CO2 (R00268, EC 1.1.1.42). Catalysed by isocitrate dehydrogenase: CHN51_17910. Alternatively: Isocitrate + NADP+ <=> 2-Oxoglutarate + CO2 + NADPH + H+ (R00267, EC 1.1.1.42). Catalysed by isocitrate dehydrogenase: CHN51_17910.
(4) 2-Oxoglutarate + Enzyme N6-(lipoyl)lysine => [Dihydrolipoyllysine-residue succinyltransferase] S-succinyldihydrolipoyllysine. 2-Oxoglutarate + Thiamin diphosphate <=> 3-Carboxy-1-hydroxypropyl-ThPP + CO2 (R00621, EC 1.2.4.2). Catalysed by 2-oxoglutarate dehydrogenase E1 component: CHN51_04630. Then: 3-Carboxy-1-hydroxypropyl-ThPP + Enzyme N6-(lipoyl)lysine <=> [Dihydrolipoyllysine-residue succinyltransferase] S-succinyldihydrolipoyllysine + Thiamin diphosphate (R03316, EC 1.2.4.2). Catalysed by 2-oxoglutarate dehydrogenase E1 component: CHN51_04630. Alternatively: 2-Oxoglutarate + Enzyme N6-(lipoyl)lysine <=> [Dihydrolipoyllysine-residue succinyltransferase] S-succinyldihydrolipoyllysine + CO2 (R01700, EC 1.2.4.2). Catalysed by 2-oxoglutarate dehydrogenase E1 component: CHN51_04630.
(5) [Dihydrolipoyllysine-residue succinyltransferase] S-succinyldihydrolipoyllysine => Succinyl-CoA + Enzyme N6-(dihydrolipoyl)lysine. Succinyl-CoA + Enzyme N6-(dihydrolipoyl)lysine <=> CoA + [Dihydrolipoyllysine-residue succinyltransferase] S-succinyldihydrolipoyllysine (R02570, EC 2.3.1.61). Catalysed by 2-oxoglutarate dehydrogenase E2 component (dihydrolipoamide succinyltransferase): CHN51_04625.
(6) Enzyme N6-(dihydrolipoyl)lysine => Enzyme N6-(lipoyl)lysine. Enzyme N6-(dihydrolipoyl)lysine + NAD+ <=> Enzyme N6-(lipoyl)lysine + NADH + H+ (R07618, EC 1.8.1.4). Catalysed by dihydrolipoyl dehydrogenase: lpdA (CHN51_04620), lpdA (CHN51_15220), CHN51_15975.
- Alternative to steps 4-5: 2-Oxoglutarate <=> Succinyl-CoA. 2 Reduced ferredoxin + Succinyl-CoA + CO2 + 2 H+ <=> 2 Oxidized ferredoxin + 2-Oxoglutarate + CoA (R01197, EC 1.2.7.11, 1.2.7.3). Catalysed by 2-oxoglutarate/2-oxoacid ferredoxin oxidoreductase subunit alpha: CHN51_17585; 2-oxoglutarate/2-oxoacid ferredoxin oxidoreductase subunit beta: CHN51_17580.
(7) Succinyl-CoA <=> Succinate. ATP + Succinate + CoA <=> ADP + Orthophosphate + Succinyl-CoA (R00405, EC 6.2.1.5). Catalysed by succinyl-CoA synthetase alpha subunit: CHN51_04640; succinyl-CoA synthetase beta subunit: CHN51_06125.
(8) Succinate <=> Fumarate. Quinone + Succinate <=> Hydroquinone + Fumarate (R02164, EC 1.3.5.1). Catalysed by succinate dehydrogenase flavoprotein subunit: CHN51_14080; succinate dehydrogenase iron-sulfur subunit: CHN51_04675; succinate dehydrogenase cytochrome b subunit: sdhC (CHN51_14070); succinate dehydrogenase membrane anchor subunit: sdhD (CHN51_14075).
(9) Fumarate <=> (S)-Malate. (S)-Malate <=> Fumarate + H2O (R01082, EC 4.2.1.2). Catalysed by fumarate hydratase, class I: CHN51_11465; fumarate hydratase, class II: fumC (CHN51_09980).
(10) (S)-Malate <=> Oxaloacetate. (S)-Malate + NAD+ <=> Oxaloacetate + NADH + H+ (R00342, EC 1.1.1.37). Catalysed by malate dehydrogenase: mdh (CHN51_04650).

Pentose phosphate pathway, non-oxidative phase, fructose-6P => ribose-5P (module M00007, complete in this genome)
(1) D-Fructose 6-phosphate + D-Glyceraldehyde 3-phosphate <=> D-Erythrose 4-phosphate + D-Xylulose 5-phosphate (R01067, EC 2.2.1.1). Catalysed by transketolase: tkt (CHN51_17015).
(2) D-Erythrose 4-phosphate + D-Fructose 6-phosphate <=> Sedoheptulose 7-phosphate + D-Glyceraldehyde 3-phosphate. Sedoheptulose 7-phosphate + D-Glyceraldehyde 3-phosphate <=> D-Erythrose 4-phosphate + D-Fructose 6-phosphate (R08575, EC 2.2.1.2). Catalysed by transaldolase: fsa (CHN51_12260).
(3) Sedoheptulose 7-phosphate + D-Glyceraldehyde 3-phosphate <=> D-Ribose 5-phosphate + D-Xylulose 5-phosphate (R01641, EC 2.2.1.1). Catalysed by transketolase: tkt.
(4) D-Xylulose 5-phosphate <=> D-Ribulose 5-phosphate. D-Ribulose 5-phosphate <=> D-Xylulose 5-phosphate (R01529, EC 5.1.3.1). Catalysed by ribulose-phosphate 3-epimerase: CHN51_01810.
(5) D-Ribulose 5-phosphate <=> D-Ribose 5-phosphate. D-Ribose 5-phosphate <=> D-Ribulose 5-phosphate (R01056, EC 5.3.1.6). Catalysed by ribose 5-phosphate isomerase B: rpiB (CHN51_17720).

Glyoxylate cycle (module M00012, complete in this genome)
(1) Acetyl-CoA + Oxaloacetate <=> Citrate. Reaction R00351 (CHN51_16825), as in step 1 of module M00009.
(2) Citrate => cis-Aconitate. Reaction R01325 (acnA), as in step 2 of module M00009.
(3) cis-Aconitate => Isocitrate. Reaction R01900 (acnA), as in step 2 of module M00009.
(4) Isocitrate => Glyoxylate. Isocitrate <=> Succinate + Glyoxylate (R00479, EC 4.1.3.1). Catalysed by isocitrate/methylisocitrate lyase: CHN51_13530.
(5) Acetyl-CoA + Glyoxylate <=> (S)-Malate. (S)-Malate + CoA <=> Acetyl-CoA + H2O + Glyoxylate (R00472, EC 2.3.3.9). Catalysed by malate synthase: CHN51_18130.
(6) (S)-Malate <=> Oxaloacetate. Reaction R00342 (mdh), as in step 10 of module M00009.

Entner-Doudoroff pathway, glucose-6P => glyceraldehyde-3P + pyruvate (module M00008, complete in this genome)
(1) beta-D-Glucose 6-phosphate => D-Glucono-1,5-lactone 6-phosphate. beta-D-Glucose 6-phosphate + NADP+ <=> D-Glucono-1,5-lactone 6-phosphate + NADPH + H+ (R02736, EC 1.1.1.363, 1.1.1.49). Catalysed by glucose-6-phosphate 1-dehydrogenase: zwf (CHN51_09095).
(2) D-Glucono-1,5-lactone 6-phosphate => 6-Phospho-D-gluconate. D-Glucono-1,5-lactone 6-phosphate + H2O <=> 6-Phospho-D-gluconate (R02035, EC 3.1.1.31). Catalysed by 6-phosphogluconolactonase: CHN51_07870, CHN51_09090.
(3) 6-Phospho-D-gluconate => 2-Dehydro-3-deoxy-6-phospho-D-gluconate. 6-Phospho-D-gluconate <=> 2-Dehydro-3-deoxy-6-phospho-D-gluconate + H2O (R02036, EC 4.2.1.12). Catalysed by phosphogluconate dehydratase: CHN51_09085.
(4) 2-Dehydro-3-deoxy-6-phospho-D-gluconate <=> D-Glyceraldehyde 3-phosphate + Pyruvate (R05605, EC 4.1.2.14). Catalysed by 2-dehydro-3-deoxyphosphogluconate aldolase / (4S)-4-hydroxy-2-oxoglutarate aldolase: CHN51_02445, CHN51_08285, CHN51_09075.

Glycine cleavage system (module M00621, complete in this genome)
(1) Glycine + Lipoylprotein <=> [Protein]-S8-aminomethyldihydrolipoyllysine + CO2 (R03425, EC 1.4.4.2). Catalysed by glycine cleavage system P protein (glycine dehydrogenase) subunit 1: CHN51_12045; glycine cleavage system P protein (glycine dehydrogenase) subunit 2: CHN51_12050.
(2) [Protein]-S8-aminomethyldihydrolipoyllysine + Tetrahydrofolate <=> Dihydrolipoylprotein + 5,10-Methylenetetrahydrofolate + Ammonia (R04125, EC 2.1.2.10). Catalysed by glycine cleavage system T protein (aminomethyltransferase): CHN51_12035.
(3) Dihydrolipoylprotein => Lipoylprotein. Dihydrolipoylprotein + NAD+ <=> Lipoylprotein + NADH + H+ (R03815, EC 1.8.1.4). Catalysed by dihydrolipoyl dehydrogenase: lpdA, CHN51_15975.
(4) From the substrate of step 2: Glycine + Tetrahydrofolate => Ammonia + 5,10-Methylenetetrahydrofolate. Glycine + Tetrahydrofolate + NAD+ <=> 5,10-Methylenetetrahydrofolate + Ammonia + CO2 + NADH + H+ (R01221, EC 1.4.1.27). Catalysed by glycine cleavage system P protein (glycine dehydrogenase) subunit 1: CHN51_12045; glycine cleavage system P protein (glycine dehydrogenase) subunit 2: CHN51_12050; dihydrolipoyl dehydrogenase: lpdA, CHN51_15975; glycine cleavage system T protein (aminomethyltransferase): CHN51_12035; glycine cleavage system H protein: gcvH (CHN51_12040).

Serine biosynthesis, glycerate-3P => serine (module M00020, complete in this genome)
(1) 3-Phospho-D-glycerate => 3-Phosphonooxypyruvate. 3-Phospho-D-glycerate + NAD+ <=> 3-Phosphonooxypyruvate + NADH + H+ (R01513, EC 1.1.1.95). Catalysed by D-3-phosphoglycerate dehydrogenase / 2-oxoglutarate reductase: CHN51_04075.
(2) 3-Phosphonooxypyruvate => O-Phospho-L-serine. O-Phospho-L-serine + 2-Oxoglutarate <=> 3-Phosphonooxypyruvate + L-Glutamate (R04173, EC 2.6.1.52). Catalysed by phosphoserine aminotransferase: CHN51_04070.
(3) O-Phospho-L-serine => L-Serine. O-Phospho-L-serine + H2O <=> L-Serine + Orthophosphate (R00582, EC 3.1.3.3). Catalysed by phosphoserine phosphatase: serB (CHN51_15765).

Propanoyl-CoA metabolism, propanoyl-CoA => succinyl-CoA (module M00741, complete in this genome)
(1) Propanoyl-CoA => (S)-Methylmalonyl-CoA. ATP + Propanoyl-CoA + HCO3- <=> ADP + Orthophosphate + (S)-Methylmalonyl-CoA (R01859, EC 6.4.1.3). Catalysed by propionyl-CoA carboxylase alpha subunit: CHN51_15270; propionyl-CoA carboxylase beta subunit: CHN51_15310.
(2) (S)-Methylmalonyl-CoA => (R)-Methylmalonyl-CoA. (R)-Methylmalonyl-CoA <=> (S)-Methylmalonyl-CoA (R02765, EC 5.1.99.1). Catalysed by methylmalonyl-CoA/ethylmalonyl-CoA epimerase: mce (CHN51_15290).
(3) (R)-Methylmalonyl-CoA <=> Succinyl-CoA (R00833, EC 5.4.99.2). Catalysed by methylmalonyl-CoA mutase: CHN51_15280.

Cysteine biosynthesis, serine => cysteine (module M00021, complete in this genome)
(1) L-Serine => O-Acetyl-L-serine. L-Serine + Acetyl-CoA <=> O-Acetyl-L-serine + CoA (R00586, EC 2.3.1.30). Catalysed by serine O-acetyltransferase: CHN51_14660.
(2) O-Acetyl-L-serine + Hydrogen sulfide => L-Cysteine. O-Acetyl-L-serine + Hydrogen sulfide <=> L-Cysteine + Acetate (R00897, EC 2.5.1.47). Catalysed by cysteine synthase: CHN51_07945, CHN51_11925, cysK (CHN51_17500), CHN51_18865.

CAM (Crassulacean acid metabolism), light (module M00169, complete in this genome)
(1) (S)-Malate <=> Pyruvate + CO2. (S)-Malate + NADP+ <=> Pyruvate + CO2 + NADPH + H+ (R00216, EC 1.1.1.40). Catalysed by malate dehydrogenase (oxaloacetate-decarboxylating)(NADP+): CHN51_01975.
(2) Pyruvate => Phosphoenolpyruvate. ATP + Pyruvate + Orthophosphate <=> AMP + Phosphoenolpyruvate + Diphosphate (R00206, EC 2.7.9.1). Catalysed by pyruvate, orthophosphate dikinase: CHN51_15880.

Reductive pentose phosphate cycle (Calvin cycle) (module M00165, partly present)
(1) CO2 + D-Ribulose 1,5-bisphosphate => 3-Phospho-D-glycerate. Reaction R00024. No gene is listed for this step.
(2) 3-Phospho-D-glycerate <=> 3-Phospho-D-glyceroyl phosphate. Reaction R01512 (pgk), as in step 7 of module M00001.
(3) 3-Phospho-D-glyceroyl phosphate <=> D-Glyceraldehyde 3-phosphate. Reaction R01061 (gap), as in step 6 of module M00001.
(4) D-Glyceraldehyde 3-phosphate <=> Glycerone phosphate. Reaction R01015 (CHN51_16695), as in step 5 of module M00001.
(5) D-Glyceraldehyde 3-phosphate + Glycerone phosphate <=> D-Fructose 1,6-bisphosphate. Reaction R01068 (CHN51_17000), as in step 4 of module M00001.
(6) D-Fructose 1,6-bisphosphate => D-Fructose 6-phosphate. D-Fructose 1,6-bisphosphate + H2O <=> D-Fructose 6-phosphate + Orthophosphate (R00762, EC 3.1.3.11). Catalysed by fructose-1,6-bisphosphatase II / sedoheptulose-1,7-bisphosphatase: glpX (CHN51_09165).
(7) D-Fructose 6-phosphate + D-Glyceraldehyde 3-phosphate <=> D-Erythrose 4-phosphate + D-Xylulose 5-phosphate. Reaction R01067 (tkt), as in step 1 of module M00007.
(8) D-Erythrose 4-phosphate + Glycerone phosphate => Sedoheptulose 1,7-bisphosphate. Sedoheptulose 1,7-bisphosphate <=> Glycerone phosphate + D-Erythrose 4-phosphate (R01829, EC 4.1.2.13). Catalysed by fructose-bisphosphate aldolase, class I: CHN51_17000.
(9) From the product of step 7: D-Erythrose 4-phosphate + D-Fructose 6-phosphate <=> Sedoheptulose 7-phosphate + D-Glyceraldehyde 3-phosphate. Reaction R08575 (fsa), as in step 2 of module M00007.
(10) From the product of step 8: Sedoheptulose 1,7-bisphosphate => Sedoheptulose 7-phosphate. Sedoheptulose 1,7-bisphosphate + H2O <=> Sedoheptulose 7-phosphate + Orthophosphate (R01845, EC 3.1.3.11, 3.1.3.37). Catalysed by fructose-1,6-bisphosphatase II / sedoheptulose-1,7-bisphosphatase: glpX.
(11) Sedoheptulose 7-phosphate + D-Glyceraldehyde 3-phosphate <=> D-Ribose 5-phosphate + D-Xylulose 5-phosphate. Reaction R01641 (tkt), as in step 3 of module M00007.
(12) D-Ribose 5-phosphate <=> D-Ribulose 5-phosphate. Reaction R01056 (rpiB), as in step 5 of module M00007.
(13) From the product of step 11: D-Xylulose 5-phosphate <=> D-Ribulose 5-phosphate. Reaction R01529 (CHN51_01810), as in step 4 of module M00007.
(14) D-Ribulose 5-phosphate => D-Ribulose 1,5-bisphosphate. Reaction R01523. No gene is listed for this step.

Reductive citrate cycle (Arnon-Buchanan cycle) (module M00173, partly present)
(1) Acetyl-CoA <=> Pyruvate. 2 Reduced ferredoxin + Acetyl-CoA + CO2 + 2 H+ <=> 2 Oxidized ferredoxin + Pyruvate + CoA (R01196, EC 1.2.7.11). Catalysed by 2-oxoglutarate/2-oxoacid ferredoxin oxidoreductase subunit alpha: CHN51_17585; 2-oxoglutarate/2-oxoacid ferredoxin oxidoreductase subunit beta: CHN51_17580.
(2) Pyruvate => Phosphoenolpyruvate. Reaction R00206 (CHN51_15880), as in step 2 of module M00169.
(3) Phosphoenolpyruvate => Oxaloacetate. Orthophosphate + Oxaloacetate <=> H2O + Phosphoenolpyruvate + CO2 (R00345, EC 4.1.1.31). Catalysed by phosphoenolpyruvate carboxylase: CHN51_02975.
(4) Oxaloacetate <=> (S)-Malate. Reaction R00342 (mdh), as in step 10 of module M00009.
(5) (S)-Malate <=> Fumarate. Reaction R01082 (CHN51_11465, fumC), as in step 9 of module M00009.
(6) Fumarate <=> Succinate. Reaction R02164 (CHN51_14080, CHN51_04675, sdhC, sdhD), as in step 8 of module M00009.
(7) Succinate <=> Succinyl-CoA. Reaction R00405 (CHN51_04640, CHN51_06125), as in step 7 of module M00009.
(8) Succinyl-CoA <=> 2-Oxoglutarate. Reaction R01197 (CHN51_17585, CHN51_17580), as in the alternative to steps 4-5 of module M00009.
(9) 2-Oxoglutarate <=> Isocitrate. Reaction R00267 (CHN51_17910), as in step 3 of module M00009.
(10) Isocitrate => cis-Aconitate. Reaction R01900 (acnA), as in step 2 of module M00009.
(11) cis-Aconitate => Citrate. Reaction R01325 (acnA), as in step 2 of module M00009.
(12) Citrate => (3S)-Citryl-CoA. Reaction R01322. No gene is listed for this step.
(13) (3S)-Citryl-CoA => Oxaloacetate + Acetyl-CoA. Reaction R00354. No gene is listed for this step.

Formaldehyde assimilation, serine pathway (module M00346, partly present)
(1) Glycine => L-Serine. 5,10-Methylenetetrahydrofolate + Glycine + H2O <=> Tetrahydrofolate + L-Serine (R00945, EC 2.1.2.1). Catalysed by glycine hydroxymethyltransferase: glyA (CHN51_17715).
(2) L-Serine => Hydroxypyruvate. Reaction R00588. No gene is listed for this step.
(3) Hydroxypyruvate => D-Glycerate. Reaction R01388. No gene is listed for this step.
(4) D-Glycerate => 2-Phospho-D-glycerate. D-Glycerate + ATP <=> 2-Phospho-D-glycerate + ADP (R08572, EC 2.7.1.165). Catalysed by glycerate 2-kinase: CHN51_02075.
(5) 2-Phospho-D-glycerate <=> Phosphoenolpyruvate. Reaction R00658 (CHN51_16410), as in step 9 of module M00001.
(6) Phosphoenolpyruvate => Oxaloacetate. Reaction R00345 (CHN51_02975), as in step 3 of module M00173.
(7) Oxaloacetate <=> (S)-Malate. Reaction R00342 (mdh), as in step 10 of module M00009.
(8) (S)-Malate => L-Malyl-CoA. Reaction R01256. No gene is listed for this step.
(9) L-Malyl-CoA <=> Glyoxylate. Reaction R00473. No gene is listed for this step.
(10) Glyoxylate => Glycine. Reaction R00588. No gene is listed for this step.

Further reactions
- Acetyl-CoA => Malonyl-CoA. ATP + Acetyl-CoA + HCO3- <=> ADP + Orthophosphate + Malonyl-CoA (R00742, EC 6.4.1.2). Catalysed by acetyl-CoA carboxylase, biotin carboxylase subunit: accC (CHN51_07730); acetyl-CoA carboxylase carboxyl transferase subunit alpha: CHN51_12540; acetyl-CoA carboxylase carboxyl transferase subunit beta: CHN51_17420; acetyl-CoA carboxylase biotin carboxyl carrier protein: accB (CHN51_07735).
- 3-Hydroxypropionyl-CoA => Propenoyl-CoA. 3-Hydroxypropionyl-CoA <=> Propenoyl-CoA + H2O (R03045, EC 4.2.1.17). Catalysed by 3-hydroxyacyl-CoA dehydrogenase / enoyl-CoA hydratase / 3-hydroxybutyryl-CoA epimerase: CHN51_05370.
- 3-Methylfumaryl-CoA => (3S)-Citramalyl-CoA. 3-Methylfumaryl-CoA + H2O <=> (3S)-Citramalyl-CoA (R09282, EC 4.2.1.153). Catalysed by 3-methylfumaryl-CoA hydratase: CHN51_00940.
- Crotonoyl-CoA <=> (S)-3-Hydroxybutanoyl-CoA. (S)-3-Hydroxybutanoyl-CoA <=> Crotonoyl-CoA + H2O (R03026, EC 4.2.1.17). Catalysed by 3-hydroxyacyl-CoA dehydrogenase / enoyl-CoA hydratase / 3-hydroxybutyryl-CoA epimerase: CHN51_05370.
- (S)-3-Hydroxybutanoyl-CoA <=> Acetoacetyl-CoA. (S)-3-Hydroxybutanoyl-CoA + NAD+ <=> Acetoacetyl-CoA + NADH + H+ (R01975, EC 1.1.1.35). Catalysed by 3-hydroxyacyl-CoA dehydrogenase / enoyl-CoA hydratase / 3-hydroxybutyryl-CoA epimerase: CHN51_05370; 3-hydroxyacyl-CoA dehydrogenase: CHN51_15075.
- Acetoacetyl-CoA <=> Acetyl-CoA. 2 Acetyl-CoA <=> CoA + Acetoacetyl-CoA (R00238, EC 2.3.1.16, 2.3.1.9). Catalysed by acetyl-CoA C-acetyltransferase: CHN51_05375, CHN51_07890, CHN51_07940, CHN51_08500, CHN51_14395, CHN51_15060.
- (2S)-Ethylmalonyl-CoA <=> (2R)-Ethylmalonyl-CoA (R09979, EC 5.1.99.1). Catalysed by methylmalonyl-CoA/ethylmalonyl-CoA epimerase: mce.
- Hydrogen peroxide => Oxygen. 2 Hydrogen peroxide <=> Oxygen + 2 H2O (R00009, EC 1.11.1.6). Catalysed by catalase: CHN51_13690.
- beta-D-Glucose 6-phosphate => D-Glucono-1,5-lactone 6-phosphate. beta-D-Glucose 6-phosphate + NAD+ <=> D-Glucono-1,5-lactone 6-phosphate + NADH + H+ (R10907, EC 1.1.1.363). Catalysed by glucose-6-phosphate 1-dehydrogenase: zwf.
- Acetate => Acetyl-CoA. ATP + Acetate + CoA <=> AMP + Diphosphate + Acetyl-CoA (R00235, EC 6.2.1.1). Catalysed by acetyl-CoA synthetase: acs (CHN51_08900).
- 10-Formyltetrahydrofolate => 5,10-Methenyltetrahydrofolate. 5,10-Methenyltetrahydrofolate + H2O <=> 10-Formyltetrahydrofolate + H+ (R01655, EC 3.5.4.9). Catalysed by methylenetetrahydrofolate dehydrogenase (NADP+) / methenyltetrahydrofolate cyclohydrolase: CHN51_01950.
- 5,10-Methenyltetrahydrofolate => 5,10-Methylenetetrahydrofolate. 5,10-Methylenetetrahydrofolate + NADP+ <=> 5,10-Methenyltetrahydrofolate + NADPH (R01220, EC 1.5.1.5). Catalysed by methylenetetrahydrofolate dehydrogenase (NADP+) / methenyltetrahydrofolate cyclohydrolase: CHN51_01950.
- 5,10-Methylenetetrahydrofolate => 5-Methyltetrahydrofolate. 5-Methyltetrahydrofolate + NAD+ <=> 5,10-Methylenetetrahydrofolate + NADH + H+ (R07168, EC 1.5.1.54). Catalysed by methylenetetrahydrofolate reductase (NADH): metF (CHN51_11040).
- 3-Oxopropanoate => Acetyl-CoA. 3-Oxopropanoate + CoA + NAD+ <=> Acetyl-CoA + CO2 + NADH + H+ (R00705, EC 1.2.1.18, 1.2.1.27). Catalysed by malonate-semialdehyde dehydrogenase (acetylating) / methylmalonate-semialdehyde dehydrogenase: mmsA (CHN51_12140).
- 3-Oxopropanoate => Acetyl-CoA. 3-Oxopropanoate + CoA + NADP+ <=> Acetyl-CoA + CO2 + NADPH + H+ (R00706, EC 1.2.1.18). Catalysed by malonate-semialdehyde dehydrogenase (acetylating) / methylmalonate-semialdehyde dehydrogenase: mmsA.
- 2-Dehydro-3-deoxy-D-gluconate => 2-Dehydro-3-deoxy-6-phospho-D-gluconate. ATP + 2-Dehydro-3-deoxy-D-gluconate <=> ADP + 2-Dehydro-3-deoxy-6-phospho-D-gluconate (R01541, EC 2.7.1.45). Catalysed by 2-dehydro-3-deoxygluconokinase: CHN51_02440, CHN51_08290.
- Oxaloacetate => Phosphoenolpyruvate. ATP + Oxaloacetate <=> ADP + Phosphoenolpyruvate + CO2 (R00341, EC 4.1.1.49). Catalysed by phosphoenolpyruvate carboxykinase (ATP): CHN51_16050.
- D-Ribose 5-phosphate <=> 5-Phospho-alpha-D-ribose 1-diphosphate. ATP + D-Ribose 5-phosphate <=> AMP + 5-Phospho-alpha-D-ribose 1-diphosphate (R01049, EC 2.7.6.1). Catalysed by ribose-phosphate pyrophosphokinase: CHN51_05720.
- (Z)-But-2-ene-1,2,3-tricarboxylate <=> (2S,3R)-3-Hydroxybutane-1,2,3-tricarboxylate. (2S,3R)-3-Hydroxybutane-1,2,3-tricarboxylate <=> (Z)-But-2-ene-1,2,3-tricarboxylate + H2O (R04425, EC 4.2.1.99). Catalysed by aconitate hydratase A / 2-methylisocitrate dehydratase: acnA.
- Pyruvate => Acetyl-CoA. Pyruvate + CoA + NAD+ <=> Acetyl-CoA + CO2 + NADH + H+ (R00209, EC 1.2.1.104). Catalysed by pyruvate dehydrogenase E1 component subunit alpha: pdhA (CHN51_16400); pyruvate dehydrogenase E1 component subunit beta: CHN51_16395; dihydrolipoyl dehydrogenase: lpdA, CHN51_15975; pyruvate dehydrogenase E2 component (dihydrolipoyllysine-residue acetyltransferase): CHN51_15230.
- (S)-3-Hydroxybutanoyl-CoA <=> Acetoacetyl-CoA. (S)-3-Hydroxybutanoyl-CoA + NADP+ <=> Acetoacetyl-CoA + NADPH + H+ (R01976, EC 1.1.1.157). Catalysed by 3-hydroxybutyryl-CoA dehydrogenase: CHN51_02930.
- 2-Oxoglutarate => Succinyl-CoA. 2-Oxoglutarate + CoA + NAD+ <=> Succinyl-CoA + CO2 + NADH + H+ (R08549, EC 1.2.1.105). Catalysed by 2-oxoglutarate dehydrogenase E1 component: CHN51_04630; dihydrolipoyl dehydrogenase: lpdA, CHN51_15975; 2-oxoglutarate dehydrogenase E2 component (dihydrolipoamide succinyltransferase): CHN51_04625.
- alpha-D-Glucose 6-phosphate <=> beta-D-Fructose 6-phosphate (R02740, EC 5.3.1.9). Catalysed by glucose-6-phosphate isomerase: CHN51_15320.
- L-Serine => Ammonia + Pyruvate. L-Serine <=> Pyruvate + Ammonia (R00220, EC 4.3.1.17, 4.3.1.19). Catalysed by L-serine dehydratase: CHN51_04550; threonine dehydratase: CHN51_14250, CHN51_15370.
- Formate => CO2. Formate + NAD+ <=> H+ + CO2 + NADH (R00519, EC 1.17.1.9). Catalysed by formate dehydrogenase major subunit: CHN51_00835; formate dehydrogenase iron-sulfur subunit: CHN51_00840; formate dehydrogenase subunit delta: CHN51_00830; formate dehydrogenase subunit gamma: CHN51_00845.
- Formaldehyde => Formate. S-Formylglutathione + H2O <=> Formate + Glutathione (R00527, EC 3.1.2.12). Catalysed by S-formylglutathione hydrolase: fghA (CHN51_00850).
- Formaldehyde => Formate. S-(Hydroxymethyl)glutathione + NAD+ <=> S-Formylglutathione + NADH + H+ (R06983, EC 1.1.1.284). Catalysed by S-(hydroxymethyl)glutathione dehydrogenase / alcohol dehydrogenase: CHN51_00855, CHN51_01005.
- D-Glucono-1,5-lactone => D-Gluconic acid. D-Glucono-1,5-lactone + H2O <=> D-Gluconic acid (R01519, EC 3.1.1.17). Catalysed by gluconolactonase: CHN51_09855.

Modules complete in this genome
- Serine biosynthesis, glycerate-3P => serine (M00020)
- Cysteine biosynthesis, serine => cysteine (M00021)
- Citrate cycle, first carbon oxidation, oxaloacetate => 2-oxoglutarate (M00010)
- Citrate cycle, second carbon oxidation, 2-oxoglutarate => oxaloacetate (M00011)
- Glyoxylate cycle (M00012)
- Glycolysis, core module involving three-carbon compounds (M00002)
- PRPP biosynthesis, ribose-5P => PRPP (M00005)
- Glycolysis (Embden-Meyerhof pathway), glucose => pyruvate (M00001)
- Pentose phosphate pathway, non-oxidative phase, fructose-6P => ribose-5P (M00007)
- Entner-Doudoroff pathway, glucose-6P => glyceraldehyde-3P + pyruvate (M00008)
- Citrate cycle (TCA cycle, Krebs cycle) (M00009)
- Propanoyl-CoA metabolism, propanoyl-CoA => succinyl-CoA (M00741)
- Glycine cleavage system (M00621)
- CAM (Crassulacean acid metabolism), dark (M00168)
- Pyruvate oxidation, pyruvate => acetyl-CoA (M00307)
- CAM (Crassulacean acid metabolism), light (M00169)
